Starch and sucrose metabolism - Sphingobacterium sp. ML3W
KEGG pathway sht00500
Organism: Sphingobacterium sp. ML3W (Prokaryotes > Bacteria > Bacteroidota > Sphingobacterium)
The steps and any description are KEGG's general ones. This genome's genes are matched to them by orthology.
Class: Metabolism > Carbohydrate metabolism

## Reactions
- ADP-glucose => Amylose. ADP-glucose + Amylose <=> ADP + Amylose (R02421, EC 2.4.1.21). Catalysed by starch synthase: KO02_20150.
- D-Glucose 1-phosphate <=> D-Glucose 6-phosphate (R08639, EC 5.4.2.2). Catalysed by phosphoglucomutase: KO02_01130.
- D-Glucose => D-Glucose 6-phosphate. ATP + D-Glucose <=> ADP + D-Glucose 6-phosphate (R00299, EC 2.7.1.2). Catalysed by glucokinase: KO02_11180.
- beta-D-Glucose 1-phosphate <=> D-Glucose 6-phosphate (R11310, EC 5.4.2.6). Catalysed by beta-phosphoglucomutase: KO02_04260.
- D-Glucose 6-phosphate <=> D-Fructose 6-phosphate (R00771, EC 5.3.1.9). Catalysed by glucose-6-phosphate isomerase: pgi (KO02_22980).
- Cellobiose => D-Glucose. Cellobiose + H2O <=> 2 D-Glucose (R00306, EC 3.2.1.21). Catalysed by beta-glucosidase: KO02_03310, KO02_09520; beta-glucosidase: KO02_16030.
- Cellodextrin => Cellobiose + D-Glucose. Cellodextrin + (n-2) H2O <=> (n-2) D-Glucose + Cellobiose (R02887, EC 3.2.1.21). Catalysed by beta-glucosidase: KO02_03310, KO02_09520; beta-glucosidase: KO02_16030.
- Maltose => D-Glucose. Maltose + H2O <=> 2 D-Glucose (R00028, EC 3.2.1.20). Catalysed by alpha-glucosidase: KO02_21775.
- Maltose => D-Glucose + beta-D-Glucose 1-phosphate. Maltose + Orthophosphate <=> D-Glucose + beta-D-Glucose 1-phosphate (R01555, EC 2.4.1.8). Catalysed by maltose phosphorylase: KO02_04265.
- Maltose 6'-phosphate => Maltose. Maltose 6'-phosphate + H2O <=> Maltose + Orthophosphate (R10486, EC 3.1.3.90). Catalysed by maltose 6'-phosphate phosphatase: KO02_09090.
- Sucrose => D-Glucose + D-Fructose. Sucrose + H2O <=> D-Fructose + D-Glucose (R00801, EC 3.2.1.20). Catalysed by alpha-glucosidase: KO02_21775.
- D-Fructose => D-Fructose 6-phosphate. ATP + D-Fructose <=> ADP + D-Fructose 6-phosphate (R00760, EC 2.7.1.4). Catalysed by fructokinase: KO02_06665.
- beta-D-Glucoside => D-Glucose. beta-D-Glucoside + H2O <=> D-Glucose + ROH (R03527, EC 3.2.1.21). Catalysed by beta-glucosidase: KO02_03310, KO02_09520; beta-glucosidase: KO02_16030.
